One subsystem of Path2Models BMID000000140820, a genome-scale metabolic model of Coxiella burnetii (strain CbuK_Q154): 23 reactions and 36 genes.
The model assigns no subsystems; reactions are grouped by the KEGG pathway of their KEGG reaction, so a group may be only a fragment of its pathway. Arrows are two-way because the pipeline did not curate directions.

- H2O + L-cystathionine dizwitterion <=> homocysteine zwitterion + L-serine in the intracellular. L-serine hydro-lyase (adding homocysteine; L-cystathionine-forming) (EC 4.2.1.22), encoded by CbuK_2075 or MetaCyc_GHWU_2070_MONOMER.
- homocysteine zwitterion + betaine <=> N,N-dimethylglycine zwitterion + L-methionine zwitterion in the intracellular. Trimethylaminoacetate:L-homosysteine S-methyltransferase (EC 2.1.1.5), encoded by CbuK_2095.
- H2O + O-phospho-L-serine <=> L-serine + phosphate in the intracellular. O-phospho-L-serine phosphohydrolase (EC 3.1.3.2, 3.1.3.26, 3.1.3.3, 3.1.3.8), encoded by CbuK_0277 or MetaCyc_GHWU_276_MONOMER.
- (6R)-5,10-methylenetetrahydrofolate + H2O + glycine <=> L-serine + (6S)-5,6,7,8-tetrahydrofolate in the intracellular. 5,10-Methylenetetrahydrofolate:glycine hydroxymethyltransferase (EC 2.1.2.1), encoded by CbuK_1492 or CbuK_0292 or MetaCyc_GHWU_1488_MONOMER.
- NH4(+) + pyruvate <=> L-serine in the intracellular. L-serine ammonia-lyase (EC 4.2.1.13, 4.3.1.15, 4.3.1.17, 4.3.1.19), encoded by CbuK_0384 or MetaCyc_GHWU_382_MONOMER.
- H(+) + CMP + 3-sn-phosphatidyl-L-serine <=> a CDP-diacylglycerol + L-serine in the intracellular. CDP-diacylglycerol:L-serine 3-phosphatidyltransferase (EC 2.7.8.8), encoded by CbuK_1958 or MetaCyc_GHWU_1953_MONOMER.
- H2O + D-glyceraldehyde 3-phosphate + L-tryptophan zwitterion <=> L-serine + (1S,2R)-1-C-(indol-3-yl)glycerol 3-phosphate(2-) in the intracellular. L-serine hydro-lyase [adding 1-C-(indol-3-yl)glycerol 3-phosphate; L-tryptophan and glyceraldehyde-3-phosphate-forming] (EC 4.2.1.20), encoded by CbuK_1022 or CbuK_1023 or MetaCyc_GHWU_1021_MONOMER.
- H2O + L-cysteine zwitterion <=> H(+) + L-serine + hydrogen sulfide in the intracellular. L-serine hydro-lyase (adding hydrogen sulfide, L-cysteine-forming) (EC 4.2.1.22, 4.4.1.1), encoded by CbuK_2075.
- L-serine + glyoxylate <=> glycine + 3-hydroxypyruvate in the intracellular. L-Serine:glyoxylate aminotransferase (EC 2.6.1.45), encoded by CbuK_1492.
- H(+) + CoA + L-2-amino-3-oxobutanoate <=> acetyl-CoA(4-) + glycine in the intracellular. Acetyl-CoA:glycine C-acetyltransferase (EC 2.3.1.29, 2.3.1.37), encoded by CbuK_1940 or MetaCyc_GHWU_1935_MONOMER.
- CO(2) + S(8)-aminomethyldihydrolipoylprotein <=> glycine + lipoylprotein in the intracellular. glycine:lipoylprotein oxidoreductase (decarboxylating and acceptor-aminomethylating) (EC 1.4.4.2), encoded by CbuK_0294 or CbuK_0295.
- H2O + glycine + dioxygen <=> NH4(+) + hydrogen peroxide + glyoxylate in the intracellular. glycine:oxygen oxidoreductase (deaminating) (EC 1.4.3.19, 1.4.3.3), encoded by MetaCyc_GHWU_525_MONOMER.
- NH4(+) + dihydrolipoylprotein + (6R)-5,10-methylenetetrahydrofolate <=> (6S)-5,6,7,8-tetrahydrofolate + S(8)-aminomethyldihydrolipoylprotein in the intracellular. S-aminomethyldihydrolipoylprotein:(6S)-tetrahydrofolate aminomethyltransferase (ammonia-forming) (EC 2.1.2.10), encoded by CbuK_0292 or CbuK_1492.
- NH4(+) + hydrogen peroxide + methylglyoxal <=> ammonioacetone + H2O + dioxygen in the intracellular. aminoacetone:oxygen oxidoreductase(deaminating) (EC 1.4.3.21, 1.4.3.4), no gene assigned.
- H2O + L-cystathionine dizwitterion <=> NH4(+) + 2-oxobutanoate + L-cysteine zwitterion in the intracellular. L-cystathionine cysteine-lyase (deaminating; 2-oxobutanoate-forming) (EC 4.4.1.1), encoded by MetaCyc_GHWU_1043_MONOMER or MetaCyc_GHWU_2071_MONOMER.
- H(+) + NADH(2-) + lipoylprotein <=> dihydrolipoylprotein + NAD(+) in the intracellular. dihydrolipoylprotein:NAD+ oxidoreductase (EC 1.8.1.4), encoded by CbuK_1396.
- H(+) + NADH(2-) + 3-phospho-hydroxypyruvate <=> 3-phospho-D-glycerate + NAD(+) in the intracellular. 3-Phospho-D-glycerate:NAD+ 2-oxidoreductase (EC 1.1.1.95), encoded by CbuK_0275 or MetaCyc_GHWU_274_MONOMER.
- 3-phospho-D-glycerate <=> 2-phospho-D-glycerate in the intracellular. 2-Phospho-D-glycerate 2,3-phosphomutase (EC 5.4.2.1, 5.4.2.4), encoded by CbuK_1762 or MetaCyc_GHWU_1757_MONOMER.
- 2 H(+) + NADH(2-) + L-2-amino-3-oxobutanoate <=> L-threonine zwitterion + NAD(+) in the intracellular. L-threonine:NAD+ oxidoreductase (EC 1.1.1.103), encoded by CbuK_1939 or MetaCyc_GHWU_1934_MONOMER.
- ATP + L-aspartate(1-) <=> 4-phosphonato-L-aspartic acid(2-) + ADP in the intracellular. ATP:L-aspartate 4-phosphotransferase (EC 2.7.2.4), encoded by CbuK_0787 or MetaCyc_GHWU_785_MONOMER.
- H(+) + 4-phosphonato-L-aspartic acid(2-) + NADPH <=> L-aspartate 4-semialdehyde + NADP(+) + phosphate in the intracellular. L-Aspartate-4-semialdehyde:NADP+ oxidoreductase (phosphorylating) (EC 1.2.1.11), encoded by CbuK_0742 or MetaCyc_GHWU_740_MONOMER.
- H(+) + L-aspartate 4-semialdehyde + NADPH <=> L-homoserine zwitterion + NADP(+) in the intracellular. L-homoserine:NADP+ oxidoreductase (EC 1.1.1.3), encoded by MetaCyc_GHWU_132_MONOMER.
- 2-oxoglutarate + O-phospho-L-serine <=> 3-phospho-hydroxypyruvate + L-glutamate in the intracellular. 3-Phosphoserine:2-oxoglutarate aminotransferase (EC 2.6.1.52), encoded by CbuK_1311 or MetaCyc_GHWU_1308_MONOMER.

Subsystem: Glycine, serine and threonine metabolism